One subsystem of Hyphomicrobium-nitrativorans (paromita98/RECONSTRUCTION-OF-GENOME-SCALE-METABOLIC-MODEL), a genome-scale metabolic model of Hyphomicrobium nitrativorans: 20 reactions and 7 genes.

- Succinyl-CoA + L-Homoserine -> CoA + O-Succinyl-L-homoserine in the cytosol. Succinyl-CoA:L-homoserine O-succinyltransferase (EC 2.3.1.46), encoded by NC_022997_1_618091_619221.
- H+ + Succinate + Cystathionine <-> L-Cysteine + O-Succinyl-L-homoserine in the cytosol. O-Succinyl-L-homoserine succinate-lyase (adding cysteine) (EC 2.5.1.48), encoded by NC_022997_1_1710627_1709488.
- H2O + L-Cysteine -> Pyruvate + H+ + NH3 + H2S in the cytosol. L-Cysteine hydrogen-sulfide-lyase (deaminating; pyruvate-forming) (EC 4.4.1.13, 4.4.1.6, 4.4.1.8), encoded by NC_022997_1_1710627_1709488 or NC_022997_1_2650737_2651879 or NC_022997_1_3012659_3011397 or NC_022997_1_465481_464360.
- H2O + L-Cystine <-> Pyruvate + NH3 + Thiocysteine in the cytosol. L-Cystine L-Cysteine-lyase (deaminating) (EC 4.4.1.13, 4.4.1.6, 4.4.1.8), encoded by NC_022997_1_1710627_1709488 or NC_022997_1_2650737_2651879 or NC_022997_1_3012659_3011397 or NC_022997_1_465481_464360.
- H2S + O-Succinyl-L-homoserine <-> Succinate + Homocysteine in the cytosol. O4-succinyl-L-homoserine:hydrogen sulfide S-(3-amino-3-carboxypropyl)transferase (EC 2.5.1.48), encoded by NC_022997_1_1710627_1709488.
- Selenocysteine + O-Succinylhomoserine <-> H+ + Succinate + Selenocystathionine in the cytosol. O4-succinyl-L-homoserine:L-selenocysteine Se-(3-amino-3-carboxypropyl)transferase (EC 2.5.1.48), encoded by NC_022997_1_1710627_1709488.
- L-Cysteine + O-Succinyl-L-homoserine <-> H+ + Succinate + (2R)-2-azaniumyl-4-{[(2R)-2-azaniumyl-2-carboxylatoethyl]sulfanyl}butanoate in the cytosol. O-Succinyl-L-homoserine succinate-lyase (adding cysteine) (EC 2.5.1.48), encoded by NC_022997_1_1710627_1709488.
- H2O + (2R)-2-azaniumyl-4-{[(2R)-2-azaniumyl-2-carboxylatoethyl]sulfanyl}butanoate -> Pyruvate + NH3 + Homocysteine in the cytosol. L-cystathionine L-homocysteine-lyase (deaminating; pyruvate-forming) (EC 4.4.1.13, 4.4.1.6, 4.4.1.8), encoded by NC_022997_1_2650689_2651870.
- Homocysteine + 5-Methyltetrahydrofolate -> L-Methionine + Tetrahydrofolate in the cytosol. 5-Methyltetrahydrofolate:L-homocysteine S-methyltransferase (EC 2.1.1.13), no gene assigned.
- Homocysteine + 5-Methyltetrahydropteroyltri-L-glutamate -> L-Methionine + Tetrahydropteroyltri-L-glutamate in the cytosol. 5-Methyltetrahydropteroyltri-L-glutamate:L-homocysteine S-methyltransferase (EC 2.1.1.14), encoded by NC_022997_1_1961181_1963538.
- 5-Methyltetrahydropteroyltri-L-glutamate + Selenohomocysteine <-> Tetrahydropteroyltri-L-glutamate + Selenomethionine in the cytosol. 5-methyltetrahydropteroyltri-L-glutamate:L-selenohomocysteine Se-methyltransferase (EC 2.1.1.14), encoded by NC_022997_1_1961181_1963538.
- H2O + Selenocystathionine -> Pyruvate + NH3 + Selenohomocysteine in the cytosol. Selenocystathionine L-homocysteine-lyase (deaminating) (EC 4.4.1.13, 4.4.1.6, 4.4.1.8), encoded by NC_022997_1_2650689_2651870.
- Selenocysteine + O-Acetylhomoserine <-> H+ + Acetate + Selenocystathionine in the cytosol. O-Acetylhomoserine succinate-lyase (adding cysteine) (EC 2.5.1.48), encoded by NC_022997_1_1710627_1709488.
- O-Acetyl-L-homoserine + L-Cysteine <-> H+ + Acetate + Cystathionine in the cytosol. O-Acetyl-L-homoserine succinate-lyase (adding cysteine) (EC 2.5.1.48), encoded by NC_022997_1_1710627_1709488.
- H2O + Cystathionine -> Pyruvate + NH3 + Homocysteine in the cytosol. Cystathionine L-homocysteine-lyase (deaminating) (EC 4.4.1.13, 4.4.1.6, 4.4.1.8), encoded by NC_022997_1_2650689_2651870.
- Selenocysteine + O-Phosphorylhomoserine <-> H+ + Phosphate + Selenocystathionine in the cytosol. O-phosphorylhomoserine:selenocysteine Se-(3-amino-3-carboxypropyl)transferase (EC 2.5.1.48), encoded by NC_022997_1_1710627_1709488.
- MTTL + O-Succinyl-L-homoserine -> H+ + L-Methionine + Succinate in the cytosol. O-succinylhomoserine lyase (methanethiol) (EC 2.5.1.48), encoded by NC_022997_1_1710627_1709488.
- H+ + H2O + S-Alkyl-L-cysteine -> Pyruvate + NH3 + Alkyl thiol in the cytosol. S-Alkyl-L-cysteine alkylthiol-lyase (deaminating) (EC 4.4.1.13, 4.4.1.6, 4.4.1.8), encoded by NC_022997_1_2650689_2651870.
- H+ + H2O + S-Aryl-L-cysteine -> Pyruvate + NH3 + RSH in the cytosol. RS-CH2-CH(NH3+)COO- thiol-lyase (deaminating) (EC 4.4.1.13, 4.4.1.6, 4.4.1.8), encoded by NC_022997_1_2650689_2651870.
- O-Phospho-L-homoserine + Selenocysteine -> Phosphate + Selenocystathionine in the cytosol. O-phosphorylhomoserine:selenocysteine Se-(3-amino-3-carboxypropyl)transferase (EC 2.5.1.48), encoded by NC_022997_1_1710627_1709488.

Subsystem: L-methionine biosynthesis I